A KEGG organism pathway
Organism: Salmonella enterica subsp. enterica serovar Bovismorbificans (Prokaryotes > Bacteria > Enterobacteria > Salmonella)
Derived from the reference map by orthology, which does not show that the pathway is active here.

Reactions
* UDP-N-acetyl-alpha-D-glucosamine => UDP-N-acetyl-3-(1-carboxyvinyl)-D-glucosamine. Phosphoenolpyruvate + UDP-N-acetyl-alpha-D-glucosamine <=> UDP-N-acetyl-3-(1-carboxyvinyl)-D-glucosamine + Orthophosphate (R00660, EC 2.5.1.7). Catalysed by UDP-N-acetylglucosamine 1-carboxyvinyltransferase: murA (BN855_33850).
* UDP-N-acetyl-3-(1-carboxyvinyl)-D-glucosamine => UDP-N-acetylmuramate. UDP-N-acetylmuramate + NAD+ <=> UDP-N-acetyl-3-(1-carboxyvinyl)-D-glucosamine + NADH + H+ (R03191, EC 1.3.1.98). Catalysed by UDP-N-acetylmuramate dehydrogenase: murB (BN855_42090).
* UDP-N-acetylmuramate => UDP-N-acetylmuramoyl-L-alanine. ATP + UDP-N-acetylmuramate + L-Alanine <=> ADP + Orthophosphate + UDP-N-acetylmuramoyl-L-alanine (R03193, EC 6.3.2.8). Catalysed by UDP-N-acetylmuramate--alanine ligase: murC (BN855_1350).
* UDP-N-acetylmuramoyl-L-alanine => UDP-N-acetylmuramoyl-L-alanyl-D-glutamate. ATP + UDP-N-acetylmuramoyl-L-alanine + D-Glutamate <=> ADP + Orthophosphate + UDP-N-acetylmuramoyl-L-alanyl-D-glutamate (R02783, EC 6.3.2.9). Catalysed by UDP-N-acetylmuramoylalanine--D-glutamate ligase: murD (BN855_1320).
* UDP-N-acetylmuramoyl-L-alanyl-gamma-D-glutamyl-L-lysine + D-Alanyl-D-alanine => UDPMurNAc(oyl-L-Ala-D-gamma-Glu-L-Lys-D-Ala-D-Ala). ATP + UDP-N-acetylmuramoyl-L-alanyl-gamma-D-glutamyl-L-lysine + D-Alanyl-D-alanine <=> ADP + Orthophosphate + UDPMurNAc(oyl-L-Ala-D-gamma-Glu-L-Lys-D-Ala-D-Ala) (R04573, EC 6.3.2.10). Catalysed by UDP-N-acetylmuramoyl-tripeptide--D-alanyl-D-alanine ligase: murF (BN855_1300).
* UDPMurNAc(oyl-L-Ala-D-gamma-Glu-L-Lys-D-Ala-D-Ala) + di-trans,poly-cis-Undecaprenyl phosphate => MurAc(oyl-L-Ala-D-gamma-Glu-L-Lys-D-Ala-D-Ala)-diphospho-undecaprenol. UDPMurNAc(oyl-L-Ala-D-gamma-Glu-L-Lys-D-Ala-D-Ala) + di-trans,poly-cis-Undecaprenyl phosphate <=> UMP + MurAc(oyl-L-Ala-D-gamma-Glu-L-Lys-D-Ala-D-Ala)-diphospho-undecaprenol (R05629, EC 2.7.8.13). Catalysed by phospho-N-acetylmuramoyl-pentapeptide-transferase: mraY (BN855_1310).
* MurAc(oyl-L-Ala-D-gamma-Glu-L-Lys-D-Ala-D-Ala)-diphospho-undecaprenol => Undecaprenyl-diphospho-N-acetylmuramoyl-(N-acetylglucosamine)-L-alanyl-gamma-D-glutamyl-L-lysyl-D-alanyl-D-alanine. MurAc(oyl-L-Ala-D-gamma-Glu-L-Lys-D-Ala-D-Ala)-diphospho-undecaprenol + UDP-N-acetyl-alpha-D-glucosamine <=> Undecaprenyl-diphospho-N-acetylmuramoyl-(N-acetylglucosamine)-L-alanyl-gamma-D-glutamyl-L-lysyl-D-alanyl-D-alanine + UDP (R05662, EC 2.4.1.227). Catalysed by UDP-N-acetylglucosamine--N-acetylmuramyl-(pentapeptide) pyrophosphoryl-undecaprenol N-acetylglucosamine transferase: murG (BN855_1340).
* UDP-N-acetylmuramoyl-L-alanyl-D-glutamate => UDP-N-acetylmuramoyl-L-alanyl-gamma-D-glutamyl-meso-2,6-diaminopimelate. ATP + UDP-N-acetylmuramoyl-L-alanyl-D-glutamate + meso-2,6-Diaminoheptanedioate <=> ADP + Orthophosphate + UDP-N-acetylmuramoyl-L-alanyl-gamma-D-glutamyl-meso-2,6-diaminopimelate (R02788, EC 6.3.2.13). Catalysed by UDP-N-acetylmuramoyl-L-alanyl-D-glutamate--2,6-diaminopimelate ligase: murE (BN855_1290).
* UDP-N-acetylmuramoyl-L-alanyl-gamma-D-glutamyl-meso-2,6-diaminopimelate + D-Alanyl-D-alanine => UDP-N-acetylmuramoyl-L-alanyl-D-glutamyl-6-carboxy-L-lysyl-D-alanyl-D-alanine. ATP + UDP-N-acetylmuramoyl-L-alanyl-gamma-D-glutamyl-meso-2,6-diaminopimelate + D-Alanyl-D-alanine <=> ADP + Orthophosphate + UDP-N-acetylmuramoyl-L-alanyl-D-glutamyl-6-carboxy-L-lysyl-D-alanyl-D-alanine (R04617, EC 6.3.2.10). Catalysed by UDP-N-acetylmuramoyl-tripeptide--D-alanyl-D-alanine ligase: murF.
* UDP-N-acetylmuramoyl-L-alanyl-D-glutamyl-6-carboxy-L-lysyl-D-alanyl-D-alanine + di-trans,poly-cis-Undecaprenyl phosphate => Undecaprenyl-diphospho-N-acetylmuramoyl-L-alanyl-D-glutamyl-meso-2,6-diaminopimeloyl-D-alanyl-D-alanine. UDP-N-acetylmuramoyl-L-alanyl-D-glutamyl-6-carboxy-L-lysyl-D-alanyl-D-alanine + di-trans,poly-cis-Undecaprenyl phosphate <=> UMP + Undecaprenyl-diphospho-N-acetylmuramoyl-L-alanyl-D-glutamyl-meso-2,6-diaminopimeloyl-D-alanyl-D-alanine (R05630, EC 2.7.8.13). Catalysed by phospho-N-acetylmuramoyl-pentapeptide-transferase: mraY.
* Undecaprenyl-diphospho-N-acetylmuramoyl-L-alanyl-D-glutamyl-meso-2,6-diaminopimeloyl-D-alanyl-D-alanine => Undecaprenyl-diphospho-N-acetylmuramoyl-(N-acetylglucosamine)-L-alanyl-D-glutamyl-meso-2,6-diaminopimeloyl-D-alanyl-D-alanine. Undecaprenyl-diphospho-N-acetylmuramoyl-L-alanyl-D-glutamyl-meso-2,6-diaminopimeloyl-D-alanyl-D-alanine + UDP-N-acetyl-alpha-D-glucosamine <=> Undecaprenyl-diphospho-N-acetylmuramoyl-(N-acetylglucosamine)-L-alanyl-D-glutamyl-meso-2,6-diaminopimeloyl-D-alanyl-D-alanine + UDP (R05032, EC 2.4.1.227). Catalysed by UDP-N-acetylglucosamine--N-acetylmuramyl-(pentapeptide) pyrophosphoryl-undecaprenol N-acetylglucosamine transferase: murG.
* UDP-N-acetyl-3-(1-carboxyvinyl)-D-glucosamine => UDP-N-acetylmuramate. UDP-N-acetylmuramate + NADP+ <=> UDP-N-acetyl-3-(1-carboxyvinyl)-D-glucosamine + NADPH + H+ (R03192, EC 1.3.1.98). Catalysed by UDP-N-acetylmuramate dehydrogenase: murB.
* D-Alanine <=> D-Alanyl-D-alanine. ATP + 2 D-Alanine <=> ADP + Orthophosphate + D-Alanyl-D-alanine (R01150, EC 6.3.2.4). Catalysed by D-alanine-D-alanine ligase: ddlB (BN855_1360), ddlA (BN855_3730).
* trans,trans-Farnesyl diphosphate => di-trans,poly-cis-Undecaprenyl diphosphate. trans,trans-Farnesyl diphosphate + 8 Isopentenyl diphosphate <=> di-trans,poly-cis-Undecaprenyl diphosphate + 8 Diphosphate (R06447, EC 2.5.1.31). Catalysed by undecaprenyl diphosphate synthase: uppS (BN855_2370).
* di-trans,poly-cis-Undecaprenyl diphosphate => di-trans,poly-cis-Undecaprenyl phosphate. di-trans,poly-cis-Undecaprenyl diphosphate + H2O <=> di-trans,poly-cis-Undecaprenyl phosphate + Orthophosphate (R05627, EC 3.6.1.27). Catalysed by undecaprenyl-diphosphatase: BN855_32850; undecaprenyl-diphosphatase: BN855_8460.

Other genes on the map
* mtgA (BN855_34040): monofunctional biosynthetic peptidoglycan transglycosylase [K03814; EC 2.4.99.28]
* mrcA (BN855_35710): penicillin-binding protein 1A [K05366; EC 2.4.99.28, 3.4.16.4]
* mrcB (BN855_2040): penicillin-binding protein 1B [K05365; EC 2.4.99.28, 3.4.16.4]
* pbpC (BN855_26170): penicillin-binding protein 1C [K05367; EC 2.4.99.28]
* ftsW (BN855_1330): cell division protein FtsW [K03588; EC 2.4.99.28]
* mrdB (BN855_6330): rod shape-determining protein RodA [K05837; EC 2.4.99.28]
* BN855_19970: hypothetical protein [K05515; EC 3.4.16.4]
* BN855_6340: penicillin-binding protein 2 [K05515; EC 3.4.16.4]
* ftsI (BN855_1280): peptidoglycan synthetase FtsI [K03587; EC 3.4.16.4]
* BN855_18930: hypothetical protein [K03587; EC 3.4.16.4]
* dacD (BN855_21470): DD-carboxypeptidase [K07258; EC 3.4.16.4]
* dacA (BN855_6310): serine-type D-Ala-D-Ala carboxypeptidase [K07258; EC 3.4.16.4]
* dacC (BN855_8440): D-alanyl-D-alanine carboxypeptidase; penicillin-binding protein 6a [K07258; EC 3.4.16.4]
* dacB (BN855_33770): D-alanyl-D-alanine carboxypeptidase [K07259; EC 3.4.16.4, 3.4.21.-]
* BN855_25630: beta-lactamase [K21469; EC 3.4.16.4]

Name of this pathway: Peptidoglycan biosynthesis - Salmonella enterica subsp. enterica serovar Bovismorbificans
KEGG pathway senb00550
Class: Metabolism > Glycan biosynthesis and metabolism
